One subsystem of Generated by homology with MetaCyc database (JunGeng/Microbiota-D3), a genome-scale metabolic model of Odoribacter splanchnicus DSM 20712: 3 reactions and 2 genes.

reaction | equation | compartment | EC | gene rule | PMID
precorrin-6B (C15) methyltransferase | precorrin-6B + H+ + S-Adenosyl-L-methionine → S-adenosyl-L-homocysteine + CO2 + precorrin-7 | system | - | CKW01_RS12365 [WP_013612606.1] | 23042036
precorrin-7 (C5) methyltransferase | precorrin-7 + S-Adenosyl-L-methionine → S-adenosyl-L-homocysteine + precorrin-8x + 2 H+ | system | - | CKW01_RS12365 [WP_013612606.1] | 23042036
cobaltochelatase | ATP + Co2+ + hydrogenobyrinate a,c-diamide + H2O → ADP + cob(II)yrinate a,c-diamide + 3 H+ + phosphate | system | 6.6.1.2 | CKW01_RS12620 [WP_013612654.1] | -

Genes: CKW01_RS12365, CKW01_RS12620

Subsystem: cob(II)yrinate a,c-diamide biosynthesis II (late cobalt incorporation)